De Novo Triacylglycerol Biosynthesis TG(20:0/i-12:0/a-25:0) (SMP0159841)

Organism: Bos taurus
Category: Metabolite Pathway / Metabolic
Propagated by homology from SMP0034086

Reactions among these elements
1. Dihydroxyacetone phosphate + NADH => Glycerol 3-phosphate + NAD; catalysed by Glycerol-3-phosphate dehydrogenase [NAD(+)], cytoplasmic (GPD1)
2. Eicosanoyl-CoA + Glycerol 3-phosphate => Coenzyme A + LysoPA(20:0/0:0); catalysed by Glycerol-3-phosphate acyltransferase (GNPAT)
3. LysoPA(20:0/0:0) + Isododecanoyl-CoA => Coenzyme A + PA(20:0/i-12:0); catalysed by 1-Acyl-sn-glycerol-3-phosphate acyltransferase (AGPAT1)
4. PA(20:0/i-12:0) + Water => DG(20:0/i-12:0/0:0) + Phosphate; catalysed by Phosphatidate phosphatase
5. DG(20:0/i-12:0/0:0) + Anteisopentacosanoyl-CoA => TG(20:0/i-12:0/a-25:0) + Coenzyme A; catalysed by Diacylglycerol O-acyltransferase

Proteins
Glycerol-3-phosphate dehydrogenase [NAD(+)], cytoplasmic (GPD1, Q5EA88)

Metabolites
Anteisopentacosanoyl-CoA; Coenzyme A; DG(20:0/i-12:0/0:0); Dihydroxyacetone phosphate; Eicosanoyl-CoA; Glycerol 3-phosphate; Hydrogen Ion; Isododecanoyl-CoA; LysoPA(20:0/0:0); NAD; NADH; PA(20:0/i-12:0); Phosphate; TG(20:0/i-12:0/a-25:0); Water

Summary
A triglyceride (TG, triacylglycerol, TAG, or triacylglyceride) is an ester derived from glycerol and three fatty acids. Triglycerides are the main constituents of body fat in humans and other animals, as well as vegetable fat. They are also present in the blood to enable the bidirectional transference of adipose fat and blood glucose from the liver, and are a major component of human skin oils. (Wikipedia) De novo biosynthesis of triglycerides is also known as the phosphatidic acid pathway, and it is mainly associated with the liver and adipose tissue. All membrane-localized enzymes are coloured dark green in the image. First, dihydroxyacetone phosphate (or glycerone phosphate) from glycolysis is used by the cytosolic enzyme glycerol-3-phosphate dehydrogenase [NAD(+)] to synthesize sn-glycerol 3-phosphate. Second, the mitochondrial outer membrane enzyme glycerol-3-phosphate acyltransferase esterifies an acyl-group to the sn-1 position of sn-glycerol 3-phosphate to form 1-acyl-sn-glycerol 3-phosphate (lysophosphatidic acid or LPA). The next three steps are localized to the endoplasmic reticulum membrane. The enzyme 1-acyl-sn-glycerol-3-phosphate acyltransferase converts LPA into phosphatidic acid (1,2-diacyl-sn-glycerol 3-phosphate) by esterifying an acyl-group to the sn-2 position of the glycerol backbone. Next, magnesium-dependent phosphatidate phosphatase catalyzes the conversion of phosphatidic acid into diacylglycerol. Last, the enzyme diacylglycerol O-acyltransferase synthesizes triacylglycerol from diacylglycerol and a fatty acyl-CoA.

References
PMID 16305752, PMID 16276094, PMID 11860120, PMID 19393038, PMID 11827942, PMID 12077321